One subsystem of CL_bin_27_pep (JianfengLiu1/Biohydrogen_GEMs_iMeta), a genome-scale metabolic model of an organism or community that the file does not name: 41 reactions and 31 genes.
The model file names no subsystems; reactions are grouped by the subsystem or pathway that their identifiers have in BiGG, VMH, KEGG or MetaCyc, so a group may be only a fragment of its pathway.

reaction | equation | compartment | EC | gene rule | PMID
Acetyl-CoA:acetoacetyl-CoA transferase | Acetoacetate + Acetyl-CoA => Acetoacetyl-CoA + Acetate | cytosol | 2.8.3.8, 2.8.3.9 | CL_bin_27_GM000379 and CL_bin_27_GM000388 | -
N-Acetylneuraminate lyase | N-Acetylneuraminate => N-Acetyl-D-mannosamine + Pyruvate | cytosol | 4.1.3.3 | CL_bin_27_GM000330 | -
Arginine deiminase | L-Arginine + H2O => L-Citrulline + Ammonium | cytosol | 3.5.3.6 | CL_bin_27_GM000154 | -
Acetyl-CoA:butyrate-CoA transferase | Acetyl-CoA + Butyrate (n-C4:0) => Acetate + Butanoyl-CoA | cytosol | 2.8.3.8 | CL_bin_27_GM000379 and CL_bin_27_GM000388 | -
Glycerol-3-phosphate dehydrogenase (NADP) | Glycerol 3-phosphate + NADP+ <=> Dihydroxyacetone phosphate + H+ + NADPH | cytosol | 1.1.1.94 | CL_bin_27_GM001470 | -
Alkaline phosphatase | Dihydroxyacetone phosphate + H2O => Dihydroxyacetone + Phosphate | cytosol | 3.1.3.1, 3.1.3.2 | CL_bin_27_GM000572 or CL_bin_27_GM000671 | -
Tagatose-bisphosphate aldolase | D-Tagatose 1,6-biphosphate <=> Dihydroxyacetone phosphate + Glyceraldehyde 3-phosphate | cytosol | 4.1.2.40 | - | -
Glucosamine-6-phosphate deaminase | D-Glucosamine 6-phosphate + H2O => D-Fructose 6-phosphate + Ammonium | cytosol | 3.5.99.6 | CL_bin_27_GM000531 | -
Mannose-6-phosphate isomerase | D-Mannose 6-phosphate <=> D-Fructose 6-phosphate | cytosol | 5.3.1.8 | CL_bin_27_GM001441 | -
A-galactosidase (melibiose) | H2O + Melibiose => D-Galactose + D-Glucose | cytosol | 3.2.1.22 | CL_bin_27_GM001473 | -
Galactokinase | ATP + D-Galactose <=> ADP + Alpha-D-Galactose 1-phosphate + H+ | cytosol | 2.7.1.6 | CL_bin_27_GM000614 | -
UDPglucose--hexose-1-phosphate uridylyltransferase | Alpha-D-Galactose 1-phosphate + UDPglucose <=> D-Glucose 1-phosphate + UDPgalactose | cytosol | 2.7.7.12 | - | -
Phosphoglucomutase | D-Glucose 1-phosphate <=> D-Glucose 6-phosphate | cytosol | 5.4.2.2, 5.4.2.5, 5.4.2.8 | CL_bin_27_GM000178 or CL_bin_27_GM000780 | -
UDPglucose 4-epimerase | UDPglucose <=> UDPgalactose | cytosol | 5.1.3.2 | CL_bin_27_GM000603 or CL_bin_27_GM001514 | -
Hydroxypyruvate reductase (NADH) | H+ + Hydroxypyruvate + NADH => (R)-Glycerate + NAD+ | cytosol | 1.1.1.26, 1.1.1.29, 1.1.1.81 | CL_bin_27_GM001639 | -
Hydroxypyruvate reductase (NADPH) | H+ + Hydroxypyruvate + NADPH => (R)-Glycerate + NADP+ | cytosol | 1.1.1.79, 1.1.1.81 | CL_bin_27_GM001639 | -
Acetyl-CoA:hexanoate-CoA transferase | Acetyl-CoA + Hexanoate (n-C6:0) => Acetate + Hexanoyl-CoA (n-C6:0CoA) | cytosol | 2.8.3.8 | CL_bin_27_GM000379 and CL_bin_27_GM000388 | -
B-galactosidase | H2O + Lactose => D-Galactose + D-Glucose | cytosol | 3.2.1.108, 3.2.1.23 | CL_bin_27_GM000890 or CL_bin_27_GM001472 | -
B-galactosidase | H2O + Lactose => D-Galactose + D-Glucose | periplasm | 3.2.1.108, 3.2.1.23 | CL_bin_27_GM000699 | -
Methylmalonyl-CoA mutase | Succinyl-CoA => (S)-Methylmalonyl-CoA | cytosol | - | CL_bin_27_GM001400 | -
Methylmalonyl-CoA decarboxylase | H+ + (S)-Methylmalonyl-CoA => CO2 + Propanoyl-CoA | cytosol | 4.1.1.41, 4.1.1.9 | - | -
Phosphate acetyltransferase | Phosphate + Propanoyl-CoA => CoA + Propanoyl phosphate | cytosol | 2.3.1.222, 2.3.1.8 | - | -
Propionate kinase | ADP + Propanoyl phosphate <=> ATP + Propionate (n-C3:0) | cytosol | 2.7.2.15 | CL_bin_27_GM000985 | -
Methylmalonyl-CoA epimerase | (R)-Methylmalonyl-CoA <=> (S)-Methylmalonyl-CoA | cytosol | 5.1.99.1 | CL_bin_27_GM001112 | -
Methylmalonyl-CoA mutase | Succinyl-CoA => (R)-Methylmalonyl-CoA | cytosol | 5.4.99.2 | CL_bin_27_GM001400 or (CL_bin_27_GM001400 and CL_bin_27_GM001401) | -
2-Oxobutanoate formate lyase | 2-Oxobutanoate + CoA => Formate + Propanoyl-CoA | cytosol | 2.3.1.54 | CL_bin_27_GM000453 or CL_bin_27_GM000454 | -
Phosphofructokinase | ATP + D-Tagatose 6-phosphate => ADP + H+ + D-Tagatose 1,6-biphosphate | cytosol | 2.7.1.11, 2.7.1.144, 2.7.1.56 | CL_bin_27_GM000298 | -
Phosphomannomutase | D-Mannose 1-phosphate <=> D-Mannose 6-phosphate | cytosol | 5.4.2.8 | CL_bin_27_GM000178 or CL_bin_27_GM000349 or CL_bin_27_GM001100 | -
Phosphopentomutase | Alpha-D-Ribose 1-phosphate <=> Alpha-D-Ribose 5-phosphate | cytosol | 5.4.2.2, 5.4.2.7 | CL_bin_27_GM000178 | -
Phosphopentomutase 2 (deoxyribose) | 2-Deoxy-D-ribose 1-phosphate <=> 2-Deoxy-D-ribose 5-phosphate | cytosol | 5.4.2.7 | - | -
Deoxyribose-phosphate aldolase | 2-Deoxy-D-ribose 5-phosphate => Acetaldehyde + Glyceraldehyde 3-phosphate | cytosol | 4.1.2.4 | CL_bin_27_GM000302 | -
Taurine dioxygenase | 2-Oxoglutarate + O2 + Taurine => Aminoacetaldehyde + CO2 + H+ + Sulfite + Succinate | cytosol | 1.14.11.17 | - | -
Amylomaltase (maltotriose) | Maltose + Maltotriose => D-Glucose + Maltotetraose | cytosol | 2.4.1.25 | CL_bin_27_GM000318 | -
Amylomaltase (maltotetraose) | Maltose + Maltotetraose => D-Glucose + Maltopentaose | cytosol | 2.4.1.25 | CL_bin_27_GM000318 | -
Amylomaltase (maltopentaose) | Maltose + Maltopentaose => D-Glucose + Maltohexaose | cytosol | 2.4.1.25 | CL_bin_27_GM000318 | -
Amylomaltase (maltohexaose) | Maltose + Maltohexaose => D-Glucose + Maltoheptaose | cytosol | 2.4.1.25 | CL_bin_27_GM000318 | -
Maltodextrin glucosidase (maltoheptaose) | H2O + Maltoheptaose => D-Glucose + Maltohexaose | cytosol | 3.2.1.20 | CL_bin_27_GM000306 or CL_bin_27_GM001473 | -
Maltodextrin glucosidase (maltohexaose) | H2O + Maltohexaose => D-Glucose + Maltopentaose | cytosol | 3.2.1.20 | CL_bin_27_GM000306 or CL_bin_27_GM001473 | -
Maltodextrin glucosidase (maltopentaose) | H2O + Maltopentaose => D-Glucose + Maltotetraose | cytosol | 3.2.1.20, 3.2.1.74 | CL_bin_27_GM000306 or CL_bin_27_GM001473 | -
Maltodextrin glucosidase (maltotetraose) | H2O + Maltotetraose => D-Glucose + Maltotriose | cytosol | - | CL_bin_27_GM000306 or CL_bin_27_GM001473 | -
Maltodextrin glucosidase (maltotriose) | H2O + Maltotriose => D-Glucose + Maltose | cytosol | 3.2.1.20 | CL_bin_27_GM000306 or CL_bin_27_GM001473 | -

Genes: CL_bin_27_GM000379, CL_bin_27_GM000388, CL_bin_27_GM000330, CL_bin_27_GM000572, CL_bin_27_GM000671, CL_bin_27_GM000318, CL_bin_27_GM000154, CL_bin_27_GM000302, CL_bin_27_GM001470, CL_bin_27_GM000531, CL_bin_27_GM000614, CL_bin_27_GM001473, CL_bin_27_GM001639, CL_bin_27_GM000890, CL_bin_27_GM001472, CL_bin_27_GM000699, CL_bin_27_GM001441, CL_bin_27_GM000306, CL_bin_27_GM001112, CL_bin_27_GM001400, CL_bin_27_GM001401, CL_bin_27_GM000453, CL_bin_27_GM000454, CL_bin_27_GM000298, CL_bin_27_GM000178, CL_bin_27_GM000780, CL_bin_27_GM000349, CL_bin_27_GM001100, CL_bin_27_GM000985, CL_bin_27_GM000603, CL_bin_27_GM001514

Subsystem: Alternate Carbon Metabolism